One subsystem of Path2Models BMID000000141191, a genome-scale metabolic model of Acidaminococcus fermentans (strain ATCC 25085 / DSM 20731 / VR4): 20 reactions and 32 genes.
The model assigns no subsystems; reactions are grouped by the KEGG pathway of their KEGG reaction, so a group may be only a fragment of its pathway. Arrows are two-way because the pipeline did not curate directions.

1. Acetyl-CoA:acetyl-CoA C-acetyltransferase, EC 2.3.1.16, 2.3.1.9
   CoA + acetoacetyl-CoA(4-) <-> 2 acetyl-CoA(4-)  (intracellular)
   Genes: ACFER_RS01975 or ACFER_RS07525

2. Acetyl-CoA:formate C-acetyltransferase, EC 1.97.1.4, 2.3.1.54
   CoA + pyruvate <-> acetyl-CoA(4-) + formate  (intracellular)
   Genes: pflB or MetaCyc_GHUL_839_MONOMER

3. (E)-Glutaconate CoA-transferase, EC 2.8.3.12
   H(+) + 2-hydroxyglutarate(2-) + acetyl-CoA(4-) <-> acetate + 2-Hydroxyglutaryl-CoA  (intracellular)
   Genes: gctB or gctA

4. R03937, EC 4.2.1.-
   4 H(+) + H2O + trans-glutaconyl-CoA <-> 3 H(+) + 2-Hydroxyglutaryl-CoA  (intracellular)
   Genes: MetaCyc_GHUL_1888_MONOMER

5. Butanoyl-CoA:acetate CoA-transferase, EC 2.8.3.8
   acetyl-CoA(4-) + butyrate <-> butanoyl-CoA + acetate  (intracellular)
   Genes: MetaCyc_GHUL_87_MONOMER

6. butanoyl-CoA:phosphate butanoyltransferase, EC 2.3.1.19
   CoA + butanoyl phosphate(2-) <-> butanoyl-CoA + phosphate  (intracellular)

7. butanal:NADP+ oxidoreductase (CoA-acylating), EC 1.2.1.10, 1.2.1.57
   H(+) + butanoyl-CoA + NADPH <-> butanal + CoA + NADP(+)  (intracellular)

8. R03544, EC 1.1.1.-
   H(+) + NADH(2-) + butanal <-> butan-1-ol + NAD(+)  (intracellular)

9. R03545, EC 1.1.1.-
   H(+) + butanal + NADPH <-> butan-1-ol + NADP(+)  (intracellular)

10. Succinate-semialdehyde:NADP+ oxidoreductase, EC 1.2.1.16, 1.2.1.79
   2 H(+) + succinate(2-) + NADPH <-> 4-oxobutanoate + H2O + NADP(+)  (intracellular)
   Genes: ACFER_RS00945

11. (S)-3-Hydroxybutanoyl-CoA:NADP+ oxidoreductase, EC 1.1.1.157, 1.1.1.35
   H(+) + acetoacetyl-CoA(4-) + NADPH <-> (S)-3-hydroxybutanoyl-CoA(4-) + NADP(+)  (intracellular)
   Genes: ACFER_RS07515

12. (S)-3-Hydroxybutanoyl-CoA:NAD+ oxidoreductase, EC 1.1.1.157, 1.1.1.211, 1.1.1.35
   H(+) + NADH(2-) + acetoacetyl-CoA(4-) <-> (S)-3-hydroxybutanoyl-CoA(4-) + NAD(+)  (intracellular)
   Genes: ACFER_RS07515

13. (S)-3-Hydroxybutanoyl-CoA hydro-lyase, EC 4.2.1.-, 4.2.1.116, 4.2.1.17, 4.2.1.55
   H2O + crotonoyl-CoA(4-) <-> (S)-3-hydroxybutanoyl-CoA(4-)  (intracellular)
   Genes: ACFER_RS07510 or MetaCyc_GHUL_582_MONOMER or MetaCyc_GHUL_1533_MONOMER

14. Succinate-semialdehyde:NAD+ oxidoreductase, EC 1.2.1.16, 1.2.1.24
   2 H(+) + NADH(2-) + succinate(2-) <-> 4-oxobutanoate + H2O + NAD(+)  (intracellular)
   Genes: ACFER_RS00945

15. (R)-Malate:NAD+ oxidoreductase (decarboxylating), EC 1.1.1.83
   (R)-malate(2-) + NAD(+) <-> NADH(2-) + CO(2) + pyruvate  (intracellular)
   Genes: ACFER_RS09000 or MetaCyc_GHUL_1833_MONOMER

16. pyruvate:pyruvate acetaldehydetransferase (decarboxylating), EC 2.2.1.6, 4.1.3.18
   H(+) + 2 pyruvate <-> CO(2) + 2-acetyllactate  (intracellular)
   Genes: ilvN or ilvB or ilvB or ilvN or MetaCyc_GHUL_164_MONOMER or MetaCyc_GHUL_165_MONOMER or MetaCyc_GHUL_169_MONOMER or MetaCyc_GHUL_170_MONOMER

17. Glutaconyl-1-CoA carboxy-lyase, EC 1.3.8.6, 4.1.1.70
   H(+) + trans-glutaconyl-CoA <-> CO(2) + crotonoyl-CoA(4-)  (intracellular)
   Genes: gcdA or gcdB or gcdC or gcdD or MetaCyc_GHUL_1558_MONOMER or MetaCyc_GHUL_1907_MONOMER or MetaCyc_GHUL_1909_MONOMER

18. (3R)-3-Hydroxybutanoyl-CoA hydro-lyase, EC 1.1.1.36, 4.2.1.55
   H2O + crotonoyl-CoA(4-) <-> (R)-3-hydroxybutanoyl-CoA(4-)  (intracellular)
   Genes: ACFER_RS07510

19. pyruvate:ferredoxin 2-oxidoreductase (CoA-acetylating), EC 1.2.7.-, 1.2.7.1
   H(+) + CO(2) + reduced ferredoxin + acetyl-CoA(4-) <-> CoA + oxidized ferredoxin + pyruvate  (intracellular)
   Genes: pflB or nifJ or MetaCyc_GHUL_84_MONOMER or MetaCyc_GHUL_516_MONOMER

20. ATP:butanoate 1-phosphotransferase, EC 2.7.2.7
   ATP + butyrate <-> butanoyl phosphate(2-) + ADP  (intracellular)
   Genes: MetaCyc_GHUL_1455_MONOMER

Genes: ACFER_RS01975, ACFER_RS07525, ACFER_RS00945, ilvN, ilvB, MetaCyc_GHUL_164_MONOMER, MetaCyc_GHUL_165_MONOMER, MetaCyc_GHUL_169_MONOMER, MetaCyc_GHUL_170_MONOMER, gcdA, gcdB, gcdC, gcdD, MetaCyc_GHUL_1558_MONOMER, MetaCyc_GHUL_1907_MONOMER, MetaCyc_GHUL_1909_MONOMER, ACFER_RS07515, pflB, MetaCyc_GHUL_839_MONOMER, ACFER_RS07510, ACFER_RS09000, MetaCyc_GHUL_1833_MONOMER, gctB, gctA, nifJ, MetaCyc_GHUL_84_MONOMER, MetaCyc_GHUL_516_MONOMER, MetaCyc_GHUL_582_MONOMER, MetaCyc_GHUL_1533_MONOMER, MetaCyc_GHUL_1455_MONOMER, MetaCyc_GHUL_87_MONOMER, MetaCyc_GHUL_1888_MONOMER

Subsystem: Butanoate metabolism